One subsystem of Path2Models BMID000000141429, a genome-scale metabolic model of Lactobacillus reuteri (strain DSM 20016): 21 reactions and 18 genes.
The model assigns no subsystems; reactions are grouped by the KEGG pathway of their KEGG reaction, so a group may be only a fragment of its pathway. Arrows are two-way because the pipeline did not curate directions.

1. L-aspartate:oxygen oxidoreductase, EC 1.4.3.16
   H(+) + hydrogen peroxide + Iminoaspartate <=> dioxygen + L-aspartate(1-)  (intracellular)
   Genes: MetaCyc_GC7Y_1614_MONOMER

2. glycerone phosphate:iminosuccinate alkyltransferase (cyclizing), EC 2.5.1.72
   Iminoaspartate + glycerone phosphate <=> 2 H2O + quinolinate(2-) + phosphate  (intracellular)

3. Nicotinate-nucleotide:pyrophosphate phosphoribosyltransferase (carboxylating), EC 2.4.2.19
   2 H(+) + 5-phosphoribosyl diphosphate + quinolinate(2-) <=> diphosphate(3-) + CO(2) + nicotinate beta-D-ribonucleotide  (intracellular)

4. Nicotinate D-ribonucleotide phosphohydrolase, EC 3.1.3.5
   nicotinate beta-D-ribonucleotide + H2O <=> beta-D-ribosylnicotinate + phosphate  (intracellular)
   Genes: Lreu_1029

5. Nicotinate D-ribonucleoside:orthophosphate ribosyltransferase, EC 2.4.2.1
   H(+) + nicotinate + alpha-D-ribose 1-phosphate(2-) <=> beta-D-ribosylnicotinate + phosphate  (intracellular)
   Genes: Lreu_0114

6. ATP:nicotinamide-nucleotide adenylyltransferase, EC 2.7.7.1, 2.7.7.18
   H(+) + nicotinate beta-D-ribonucleotide + ATP <=> diphosphate(3-) + deamido-NAD(2-)  (intracellular)
   Genes: Lreu_1235 or MetaCyc_GC7Y_1296_MONOMER

7. deamido-NAD+:ammonia ligase (AMP-forming), EC 6.3.1.5, 6.3.5.1
   H(+) + diphosphate(3-) + AMP + NAD(+) <=> NH4(+) + ATP + deamido-NAD(2-)  (intracellular)
   Genes: Lreu_0285 or MetaCyc_GC7Y_298_MONOMER

8. Deamido-NAD+:L-glutamine amido-ligase (AMP-forming), EC 6.3.1.5, 6.3.5.1
   H2O + ATP + deamido-NAD(2-) + L-glutamine zwitterion <=> H(+) + diphosphate(3-) + AMP + NAD(+) + L-glutamate  (intracellular)
   Genes: Lreu_0285 or MetaCyc_GC7Y_298_MONOMER

9. ATP:nicotinamide-nucleotide adenylyltransferase, EC 2.7.7.1, 2.7.7.18
   H(+) + ATP + beta-nicotinamide D-ribonucleotide <=> diphosphate(3-) + NAD(+)  (intracellular)
   Genes: Lreu_1235

10. ATP:NAD+ 2'-phosphotransferase, EC 2.7.1.23
   H(+) + NADP(+) + ADP <=> ATP + NAD(+)  (intracellular)
   Genes: Lreu_0573 or MetaCyc_GC7Y_615_MONOMER

11. NADPH:NAD+ oxidoreductase, EC 1.6.1.1, 1.6.1.2
   NADPH + NAD(+) <=> NADH(2-) + NADP(+)  (intracellular)
   Genes: Lreu_0573

12. NADP+ 2'-phosphohydrolase, EC 3.1.3.-
   H2O + NADP(+) <=> NAD(+) + phosphate  (intracellular)

13. NAD nucleosidase, mitochondrial, EC 3.2.2.5, 3.2.2.6, 3.5.1.-
   H2O + NAD(+) <=> H(+) + nicotinamide + ADP-D-ribose  (intracellular)

14. N-ribosylnicotinamide ribohydrolase, EC 3.2.2.1, 3.2.2.3
   H(+) + nicotinamide + beta-D-ribose <=> beta-nicotinamide D-riboside + H2O  (intracellular)
   Genes: Lreu_1658

15. Nicotinamide ribonucleotide phosphohydrolase, EC 3.1.3.5
   H2O + beta-nicotinamide D-ribonucleotide <=> beta-nicotinamide D-riboside + phosphate  (intracellular)
   Genes: Lreu_1029 or MetaCyc_GC7Y_1089_MONOMER

16. N-Ribosylnicotinamide:orthophosphate ribosyltransferase, EC 2.4.2.1
   H(+) + nicotinamide + alpha-D-ribose 1-phosphate(2-) <=> beta-nicotinamide D-riboside + phosphate  (intracellular)
   Genes: Lreu_0114

17. Nicotinamide amidohydrolase, EC 3.5.1.19
   H2O + nicotinamide <=> NH4(+) + nicotinate  (intracellular)
   Genes: MetaCyc_GC7Y_1519_MONOMER

18. Nicotinate D-ribonucleotide:diphosphate phosphoribosyltransferase, EC 2.4.2.11
   H(+) + nicotinate + 5-phosphoribosyl diphosphate <=> diphosphate(3-) + nicotinate beta-D-ribonucleotide  (intracellular)
   Genes: Lreu_0155 or Lreu_0284 or MetaCyc_GC7Y_159_MONOMER or MetaCyc_GC7Y_297_MONOMER

19. Nicotinamide-D-ribonucleotide amidohydrolase, EC 3.5.1.42
   H2O + beta-nicotinamide D-ribonucleotide <=> NH4(+) + nicotinate beta-D-ribonucleotide  (intracellular)
   Genes: MetaCyc_GC7Y_540_MONOMER

20. Nicotinamide D-ribonucleotide phosphoribohydrolase, EC 3.2.2.14
   H2O + beta-nicotinamide D-ribonucleotide <=> H(+) + nicotinamide + D-ribose 5-phosphate  (intracellular)

21. NAD+ phosphohydrolase, EC 3.6.1.22, 3.6.1.9, 6.5.1.2
   H2O + NAD(+) <=> 2 H(+) + AMP + beta-nicotinamide D-ribonucleotide  (intracellular)
   Genes: MetaCyc_GC7Y_1948_MONOMER

Genes: Lreu_1029, Lreu_0114, Lreu_1235, MetaCyc_GC7Y_1296_MONOMER, Lreu_0285, MetaCyc_GC7Y_298_MONOMER, Lreu_0155, Lreu_0284, MetaCyc_GC7Y_159_MONOMER, MetaCyc_GC7Y_297_MONOMER, MetaCyc_GC7Y_1089_MONOMER, Lreu_1658, Lreu_0573, MetaCyc_GC7Y_615_MONOMER, MetaCyc_GC7Y_1519_MONOMER, MetaCyc_GC7Y_540_MONOMER, MetaCyc_GC7Y_1948_MONOMER, MetaCyc_GC7Y_1614_MONOMER

Subsystem: Nicotinate and nicotinamide metabolism